Path2Models BMID000000140714: Fatty acid biosynthesis
Organism: Pseudomonas syringae pv. syringae (strain B728a)
44 reactions and 27 genes.
The model assigns no subsystems; reactions are grouped by the KEGG pathway of their KEGG reaction, so a group may be only a fragment of its pathway. Arrows are two-way because the pipeline did not curate directions.

1. R07765 (MNXR1839_i), EC 1.3.1.93
   H(+) + NADH(2-) + (2E)-Octadecenoyl-[acp] <-> Octadecanoyl-[acyl-carrier protein] + NAD(+)  (intracellular)
   Genes: Psyr_1754

2. Hexadecanoyl-[acyl-carrier protein]:malonyl-CoA C-acyltransferase(decarboxylating, oxoacyl- and enoyl-reducing) (MNXR1835_i), EC 1.3.1.9, 2.3.1.86
   H(+) + NADH(2-) + trans-Hexadec-2-enoyl-[acp] <-> NAD(+) + palmitoyl-[acyl-carrier protein]  (intracellular)
   Genes: Psyr_1754

3. R07762 (MNXR36453_i), EC 2.3.1.179, 2.3.1.199, 2.3.1.41
   CO(2) + 3-Oxostearoyl-[acp] + holo-[acyl-carrier protein] <-> carboxyacetyl-[acyl-carrier protein] + palmitoyl-[acyl-carrier protein]  (intracellular)
   Genes: Psyr_0422 or Psyr_1649 or Psyr_0425 or Psyr_2019

4. Hexadecanoyl-[acyl-carrier protein:malonyl-CoA C-acyltransferase(decarboxylating, oxoacyl- and enoyl-reducing and thioester-hydrolysing) (MNXR1836_i), EC 1.3.1.10, 2.3.1.85
   H(+) + trans-Hexadec-2-enoyl-[acp] + NADPH <-> NADP(+) + palmitoyl-[acyl-carrier protein]  (intracellular)
   Genes: Psyr_1754

5. R07763 (MNXR192_i), EC 1.1.1.100
   H(+) + 3-Oxostearoyl-[acp] + NADPH <-> 3-Hydroxyoctadecanoyl-[acp] + NADP(+)  (intracellular)
   Genes: Psyr_0423 or Psyr_0644 or Psyr_1647 or Psyr_1892 or Psyr_3542 or Psyr_4075

6. R07764 (MNXR148_i), EC 4.2.1.134
   H2O + (2E)-Octadecenoyl-[acp] <-> 3-Hydroxyoctadecanoyl-[acp]  (intracellular)
   Genes: Psyr_1354

7. (3R)-3-Hydroxypalmitoyl-[acyl-carrier-protein]:NADP+ oxidoreductase (MNXR190_i), EC 1.1.1.100, 2.3.1.85, 2.3.1.86
   H(+) + 3-oxopalmitoyl-[acyl-carrier protein] + NADPH <-> (3R)-3-Hydroxypalmitoyl-[acyl-carrier protein] + NADP(+)  (intracellular)
   Genes: Psyr_0423 or Psyr_0644 or Psyr_1647 or Psyr_1892 or Psyr_3542 or Psyr_4075

8. (3R)-3-Hydroxypalmitoyl-[acyl-carrier-protein] hydro-lyase (MNXR146_i), EC 2.3.1.85, 2.3.1.86, 4.2.1.59, 4.2.1.61
   H2O + trans-Hexadec-2-enoyl-[acp] <-> (3R)-3-Hydroxypalmitoyl-[acyl-carrier protein]  (intracellular)
   Genes: Psyr_1354 or Psyr_2020

9. (3R)-3-Hydroxytetradecanoyl-[acyl-carrier-protein]:NADP+ oxidoreductase (MNXR188_i), EC 1.1.1.100, 2.3.1.85, 2.3.1.86
   H(+) + 3-Oxotetradecanoyl-[acp] + NADPH <-> (3R)-3-Hydroxytetradecanoyl-[acyl-carrier protein] + NADP(+)  (intracellular)
   Genes: Psyr_0423 or Psyr_0644 or Psyr_1647 or Psyr_1892 or Psyr_3542 or Psyr_4075

10. (3R)-3-Hydroxypalmitoyl-[acyl-carrier-protein] hydro-lyase (MNXR144_i), EC 2.3.1.85, 2.3.1.86, 4.2.1.59, 4.2.1.61
   H2O + trans-Tetradec-2-enoyl-[acp] <-> (3R)-3-Hydroxytetradecanoyl-[acyl-carrier protein]  (intracellular)
   Genes: Psyr_1354 or Psyr_2020

11. (3R)-3-Hydroxydodecanoyl-[acyl-carrier-protein]:NADP+ oxidoreductase (MNXR186_i), EC 1.1.1.100, 2.3.1.85, 2.3.1.86
   H(+) + 3-Oxododecanoyl-[acp] + NADPH <-> (R)-3-Hydroxydodecanoyl-[acp] + NADP(+)  (intracellular)
   Genes: Psyr_0423 or Psyr_0644 or Psyr_1647 or Psyr_1892 or Psyr_3542 or Psyr_4075

12. (3R)-3-Hydroxybutanoyl-[acyl-carrier-protein] hydro-lyase (MNXR142_i), EC 2.3.1.85, 2.3.1.86, 4.2.1.58, 4.2.1.59, 4.2.1.60, 4.2.1.61
   H2O + trans-Dodec-2-enoyl-[acp] <-> (R)-3-Hydroxydodecanoyl-[acp]  (intracellular)
   Genes: Psyr_1354 or Psyr_2020

13. (3R)-3-Hydroxydecanoyl-[acyl-carrier-protein]:NADP+ oxidoreductase (MNXR185_i), EC 1.1.1.100, 2.3.1.85, 2.3.1.86
   H(+) + 3-Oxodecanoyl-[acp] + NADPH <-> (3R)-3-Hydroxydecanoyl-[acyl-carrier protein] + NADP(+)  (intracellular)
   Genes: Psyr_0423 or Psyr_0644 or Psyr_1647 or Psyr_1892 or Psyr_3542 or Psyr_4075

14. (3R)-3-Hydroxybutanoyl-[acyl-carrier-protein] hydro-lyase (MNXR141_i), EC 2.3.1.85, 2.3.1.86, 4.2.1.58, 4.2.1.59, 4.2.1.60, 4.2.1.61
   H2O + trans-Dec-2-enoyl-[acp] <-> (3R)-3-Hydroxydecanoyl-[acyl-carrier protein]  (intracellular)
   Genes: Psyr_1354 or Psyr_2020

15. (3R)-3-Hydroxyoctanoyl-[acyl-carrier-protein]:NADP+ oxidoreductase (MNXR196_i), EC 1.1.1.100, 2.3.1.85, 2.3.1.86
   H(+) + 3-Oxooctanoyl-[acp] + NADPH <-> (3R)-3-Hydroxyoctanoyl-[acyl-carrier protein] + NADP(+)  (intracellular)
   Genes: Psyr_0423 or Psyr_0644 or Psyr_1647 or Psyr_1892 or Psyr_3542 or Psyr_4075

16. (3R)-3-Hydroxybutanoyl-[acyl-carrier-protein] hydro-lyase (MNXR152_i), EC 2.3.1.85, 2.3.1.86, 4.2.1.58, 4.2.1.59, 4.2.1.61
   H2O + trans-Oct-2-enoyl-[acp] <-> (3R)-3-Hydroxyoctanoyl-[acyl-carrier protein]  (intracellular)
   Genes: Psyr_1354 or Psyr_2020

17. (3R)-3-Hydroxyhexanoyl-[acyl-carrier-protein]:NADP+ oxidoreductase (MNXR195_i), EC 1.1.1.100, 2.3.1.85, 2.3.1.86
   H(+) + 3-Oxohexanoyl-[acp] + NADPH <-> (R)-3-Hydroxyhexanoyl-[acp] + NADP(+)  (intracellular)
   Genes: Psyr_0423 or Psyr_0644 or Psyr_1647 or Psyr_1892 or Psyr_3542 or Psyr_4075

18. (3R)-3-Hydroxybutanoyl-[acyl-carrier-protein] hydro-lyase (MNXR151_i), EC 2.3.1.85, 2.3.1.86, 4.2.1.58, 4.2.1.59
   H2O + trans-Hex-2-enoyl-[acp] <-> (R)-3-Hydroxyhexanoyl-[acp]  (intracellular)
   Genes: Psyr_1354 or Psyr_2020

19. (3R)-3-Hydroxybutanoyl-[acyl-carrier protein]:NADP+ oxidoreductase (MNXR15709_i), EC 1.1.1.100, 2.3.1.85, 2.3.1.86
   H(+) + acetoacetyl-[acyl-carrier protein] + NADPH <-> NADP(+) + (3R)-3-Hydroxybutanoyl-[acyl-carrier protein]  (intracellular)
   Genes: Psyr_0423 or Psyr_0644 or Psyr_1647 or Psyr_1892 or Psyr_3542 or Psyr_4075

20. (3R)-3-Hydroxybutanoyl-[acyl-carrier-protein] hydro-lyase (MNXR7646_i), EC 4.2.1.58, 4.2.1.59
   H2O + But-2-enoyl-[acyl-carrier protein] <-> (3R)-3-Hydroxybutanoyl-[acyl-carrier protein]  (intracellular)
   Genes: Psyr_1354 or Psyr_2020

21. Tetradecanoyl-[acyl-carrier protein]:malonyl-CoA C-acyltransferase(decarboxylating, oxoacyl- and enoyl-reducing and thioester-hydrolysing) (MNXR1832_i), EC 1.3.1.10, 2.3.1.85
   H(+) + trans-Tetradec-2-enoyl-[acp] + NADPH <-> NADP(+) + myristoyl-[acyl-carrier protein]  (intracellular)
   Genes: Psyr_1754

22. Tetradecanoyl-[acyl-carrier protein]:malonyl-[acyl-carrier-protein] C-acyltransferase (decarboxylating) (MNXR36129_i), EC 2.3.1.179, 2.3.1.180, 2.3.1.41, 2.3.1.85, 2.3.1.86
   CO(2) + 3-oxopalmitoyl-[acyl-carrier protein] + holo-[acyl-carrier protein] <-> carboxyacetyl-[acyl-carrier protein] + myristoyl-[acyl-carrier protein]  (intracellular)
   Genes: Psyr_0422 or Psyr_1649 or Psyr_0425 or Psyr_2019

23. Acyl-[acyl-carrier-protein]:malonyl-[acyl-carrier-protein] C-acyltransferase (decarboxylating) (MNXR36022_i), EC 2.3.1.179, 2.3.1.180, 2.3.1.41, 2.3.1.85, 2.3.1.86
   acetyl-[acyl-carrier protein] + carboxyacetyl-[acyl-carrier protein] <-> acetoacetyl-[acyl-carrier protein] + CO(2) + holo-[acyl-carrier protein]  (intracellular)
   Genes: Psyr_3467 or Psyr_0425 or Psyr_2019 or Psyr_0422 or Psyr_1649

24. acetyl-CoA:[acyl-carrier-protein] S-acetyltransferase (MNXR35617_i), EC 2.3.1.179, 2.3.1.180, 2.3.1.38, 2.3.1.41, 2.3.1.85, 2.3.1.86
   CoA + acetyl-[acyl-carrier protein] <-> acetyl-CoA(4-) + holo-[acyl-carrier protein]  (intracellular)
   Genes: Psyr_3467 or MetaCyc_GJ94_1009_MONOMER

25. dodecanoyl-[acyl-carrier-protein]:malonyl-[acyl-carrier-protein] C-acyltransferase (decarboxylating) (MNXR54913_i), EC 2.3.1.179, 2.3.1.180, 2.3.1.41, 2.3.1.85, 2.3.1.86
   CO(2) + 3-Oxotetradecanoyl-[acp] + holo-[acyl-carrier protein] <-> carboxyacetyl-[acyl-carrier protein] + a dodecanoyl-[acp]  (intracellular)
   Genes: Psyr_0422 or Psyr_1649 or Psyr_0425 or Psyr_2019

26. Dodecanoyl-[acyl-carrier protein]:malonyl-CoA C-acyltransferase(decarboxylating, oxoacyl- and enoyl-reducing) (MNXR55308_i), EC 1.3.1.9, 2.3.1.86
   H(+) + NADH(2-) + trans-Dodec-2-enoyl-[acp] <-> a dodecanoyl-[acp] + NAD(+)  (intracellular)
   Genes: Psyr_1754

27. Dodecanoyl-[acyl-carrier protein]: malonyl-CoA C-acyltransferase(decarboxylating, oxoacyl- and enoyl-reducing and thioester-hydrolysing) (MNXR55309_i), EC 1.3.1.10, 2.3.1.85
   H(+) + trans-Dodec-2-enoyl-[acp] + NADPH <-> NADP(+) + a dodecanoyl-[acp]  (intracellular)
   Genes: Psyr_1754

28. Dodecanoyl-[acyl-carrier-protein] hydrolase (MNXR36855_i), EC 3.1.2.14, 3.1.2.21
   H2O + a dodecanoyl-[acp] <-> H(+) + laurate + holo-[acyl-carrier protein]  (intracellular)

29. Decanoyl-[acyl-carrier protein]:malonyl-[acyl-carrier-protein] C-acyltransferase (decarboxylating) (MNXR36128_i), EC 2.3.1.179, 2.3.1.180, 2.3.1.41, 2.3.1.85, 2.3.1.86
   CO(2) + 3-Oxododecanoyl-[acp] + holo-[acyl-carrier protein] <-> decanoyl-[acyl-carrier protein] + carboxyacetyl-[acyl-carrier protein]  (intracellular)
   Genes: Psyr_0422 or Psyr_1649 or Psyr_0425 or Psyr_2019

30. Decanoyl-[acyl-carrier protein]:malonyl-CoA C-acyltransferase(decarboxylating, oxoacyl- and enoyl-reducing) (MNXR1825_i), EC 1.3.1.9, 2.3.1.86
   H(+) + NADH(2-) + trans-Dec-2-enoyl-[acp] <-> decanoyl-[acyl-carrier protein] + NAD(+)  (intracellular)
   Genes: Psyr_1754

31. Decanoyl-[acyl-carrier protein]:malonyl-CoA C-acyltransferase(decarboxylating, oxoacyl- and enoyl-reducing and thioester-hydrolysing) (MNXR1826_i), EC 1.3.1.10, 2.3.1.85
   H(+) + trans-Dec-2-enoyl-[acp] + NADPH <-> decanoyl-[acyl-carrier protein] + NADP(+)  (intracellular)
   Genes: Psyr_1754

32. Octanoyl-[acyl-carrier protein]:malonyl-CoA C-acyltransferase(decarboxylating, oxoacyl- and enoyl-reducing and thioester-hydrolysing) (MNXR1848_i), EC 1.3.1.10, 2.3.1.85
   H(+) + trans-Oct-2-enoyl-[acp] + NADPH <-> NADP(+) + octanoyl-[acyl-carrier protein]  (intracellular)
   Genes: Psyr_1754

33. Hexanoyl-[acyl-carrier protein]:oxoacyl- and enoyl-reducing and thioester-hydrolysing) (MNXR1846_i), EC 1.3.1.10, 2.3.1.85
   H(+) + trans-Hex-2-enoyl-[acp] + NADPH <-> Hexanoyl-[acp] + NADP(+)  (intracellular)
   Genes: Psyr_1754

34. hexanoyl-[acyl-carrier protein]:malonyl-[acyl-carrier-protein] C-acyltransferase (decarboxylating) (MNXR36126_i), EC 2.3.1.179, 2.3.1.180, 2.3.1.41, 2.3.1.85, 2.3.1.86
   CO(2) + 3-Oxooctanoyl-[acp] + holo-[acyl-carrier protein] <-> carboxyacetyl-[acyl-carrier protein] + Hexanoyl-[acp]  (intracellular)
   Genes: Psyr_0422 or Psyr_1649 or Psyr_0425 or Psyr_2019

35. Hexanoyl-[acyl-carrier protein]:malonyl-CoA C-acyltransferase(decarboxylating, oxoacyl- and enoyl-reducing) (MNXR1845_i), EC 1.3.1.9, 2.3.1.86
   H(+) + NADH(2-) + trans-Hex-2-enoyl-[acp] <-> Hexanoyl-[acp] + NAD(+)  (intracellular)
   Genes: Psyr_1754

36. Tetradecanoyl-[acyl-carrier protein]:malonyl-CoA C-acyltransferase(decarboxylating, oxoacyl- and enoyl-reducing) (MNXR1831_i), EC 1.3.1.9, 2.3.1.86
   H(+) + NADH(2-) + trans-Tetradec-2-enoyl-[acp] <-> myristoyl-[acyl-carrier protein] + NAD(+)  (intracellular)
   Genes: Psyr_1754

37. Octanoyl-[acyl-carrier protein]:malonyl-CoA C-acyltransferase(decarboxylating, oxoacyl- and enoyl-reducing) (MNXR1847_i), EC 1.3.1.9, 2.3.1.86
   H(+) + NADH(2-) + trans-Oct-2-enoyl-[acp] <-> NAD(+) + octanoyl-[acyl-carrier protein]  (intracellular)
   Genes: Psyr_1754

38. Butyryl-[acyl-carrier protein]:malonyl-CoA C-acyltransferase(decarboxylating, oxoacyl- and enoyl-reducing) (MNXR1843_i), EC 1.3.1.9, 2.3.1.86
   H(+) + NADH(2-) + But-2-enoyl-[acyl-carrier protein] <-> Butyryl-[acp] + NAD(+)  (intracellular)
   Genes: Psyr_1754

39. butyryl-[acyl-carrier protein]:malonyl-[acyl-carrier-protein] C-acyltransferase (decarboxylating) (MNXR36125_i), EC 2.3.1.179, 2.3.1.180, 2.3.1.41, 2.3.1.85, 2.3.1.86
   CO(2) + 3-Oxohexanoyl-[acp] + holo-[acyl-carrier protein] <-> carboxyacetyl-[acyl-carrier protein] + Butyryl-[acp]  (intracellular)
   Genes: Psyr_0422 or Psyr_1649 or Psyr_0425 or Psyr_2019

40. Butyryl-[acyl-carrier protein]:malonyl-CoA C-acyltransferase(decarboxylating, oxoacyl- and enoyl-reducing and thioester-hydrolysing) (MNXR1844_i), EC 1.3.1.10
   H(+) + But-2-enoyl-[acyl-carrier protein] + NADPH <-> Butyryl-[acp] + NADP(+)  (intracellular)
   Genes: Psyr_1754

41. Octanoyl-[acyl-carrier protein]:malonyl-[acyl-carrier-protein] C-acyltransferase (decarboxylating) (MNXR36127_i), EC 2.3.1.179, 2.3.1.180, 2.3.1.41, 2.3.1.85, 2.3.1.86
   CO(2) + 3-Oxodecanoyl-[acp] + holo-[acyl-carrier protein] <-> carboxyacetyl-[acyl-carrier protein] + octanoyl-[acyl-carrier protein]  (intracellular)
   Genes: Psyr_0422 or Psyr_1649 or Psyr_0425 or Psyr_2019

42. Malonyl-CoA:[acyl-carrier-protein] S-malonyltransferase (MNXR35619_i), EC 2.3.1.0, 2.3.1.39, 2.3.1.85, 2.3.1.86
   CoA + carboxyacetyl-[acyl-carrier protein] <-> malonyl-CoA(5-) + holo-[acyl-carrier protein]  (intracellular)
   Genes: Psyr_1646 or Psyr_4311 or Psyr_0448

43. Acetyl-CoA:carbon-dioxide ligase (ADP-forming) (MNXR358_i), EC 6.4.1.2
   H(+) + malonyl-CoA(5-) + ADP + phosphate <-> acetyl-CoA(4-) + ATP + bicarbonate  (intracellular)
   Genes: Psyr_1359 or Psyr_1664 or Psyr_4400 or Psyr_4401 or Psyr_0500

44. Palmitate:CoA ligase (AMP-forming) (MNXR2003_i), EC 6.2.1.12, 6.2.1.3
   diphosphate(3-) + AMP + palmitoyl-CoA <-> palmitate + CoA + ATP  (intracellular)
   Genes: Psyr_3834 or Psyr_3836 or MetaCyc_GJ94_3894_MONOMER or MetaCyc_GJ94_3896_MONOMER

Genes: Psyr_1754, Psyr_1354, Psyr_0422, Psyr_1649, Psyr_0425, Psyr_2019, Psyr_0423, Psyr_0644, Psyr_1647, Psyr_1892, Psyr_3542, Psyr_4075, Psyr_3467, MetaCyc_GJ94_1009_MONOMER, Psyr_2020, Psyr_1646, Psyr_4311, Psyr_0448, Psyr_3834, Psyr_3836, MetaCyc_GJ94_3894_MONOMER, MetaCyc_GJ94_3896_MONOMER, Psyr_1359, Psyr_1664, Psyr_4400, Psyr_4401, Psyr_0500